One subsystem of 1316413.3 (emmamglass/PATHGENN), a genome-scale metabolic model of Streptococcus salivarius: 19 reactions and 21 genes.
The model file names no subsystems; reactions are grouped by the subsystem or pathway that their identifiers have in BiGG, VMH, KEGG or MetaCyc, so a group may be only a fragment of its pathway.
The model names genes by KEGG entries, such as tfa:BW733_14260. These are probably homologs, not this organism's own genes.

reaction | equation | compartment | EC | gene rule | PMID
N-Formylmaleamic Acid Amidohydrolase | N-Formyl maleamic acid + H2O ⇌ Formate + Maleamate + H+ | cytosol | 3.5.1.106 | tfa:BW733_14260 | -
Maleamate Amidohydrolase | Maleate + NH3 ⇌ H2O + Maleamate | cytosol | 3.5.1.107 | osg:BST96_04575 | -
Rxnbwi-19.X | ATP + NAD ⇌ NADP + ADP + H+ | cytosol | 2.7.1.23 | strs:SSAL8618_07480 | -
NAD diphosphatase | H2O + NAD → AMP + 2 H+ + Nicotinamide ribonucleotide | cytosol | 3.6.1.22, 3.6.1.9 | lua:D4A81_08400 | -
Atp:Nicotinamide-Nucleotide Adenylyltransferase, Nucleus | Nicotinamide ribonucleotide + ATP ⇌ NAD + PPi | cytosol | 2.7.7.1, 2.7.7.18 | ssah:HSISS4_00343 or smf:Smon_0517 or mul:MUL_3692 or ssah:HSISS4_01530 or obj:EIO64_03080 | -
ATP:N-ribosylnicotinamide 5'-phosphotransferase | N-Ribosylnicotinamide + ATP ⇌ ADP + H+ + Nicotinamide ribonucleotide | cytosol | 2.7.1.22 | ssah:HSISS4_00343 or smf:Smon_0517 | -
Nicotinamide ribonucleotide phosphohydrolase | H2O + Nicotinamide ribonucleotide ⇌ Phosphate + N-Ribosylnicotinamide | cytosol | 3.1.3.5 | llm:llmg_0192 or bana:BARAN1_0251 or paee:R70331_06225 | -
N-Ribosylnicotinamide:orthophosphate ribosyltransferase | Phosphate + N-Ribosylnicotinamide ⇌ Nicotinamide + H+ + Ribose 1-phosphate | cytosol | 2.4.2.1 | stf:Ssal_01032 or ssr:SALIVB_0942 or stc:str1113 | -
Nicotinamidase | H2O + Nicotinamide ⇌ NH3 + Niacin | cytosol | 3.5.1.19, 3.5.1.4 | tep:TepRe1_1603 | -
Nicotinate Phosphoribosyltransferase | Nicotinate ribonucleotide + PPi ⇌ Niacin + PRPP | cytosol | 2.4.2.11 | ssah:HSISS4_00178 or aaxa:NCTC10138_01451 | -
Nicotinate D-ribonucleoside:orthophosphate ribosyltransferase | Nicotinate D-ribonucleoside + Phosphate ⇌ H+ + Niacin + Ribose 1-phosphate | cytosol | 2.4.2.1 | stf:Ssal_01032 or ssr:SALIVB_0942 or stc:str1113 | -
Nicotinamide-D-ribonucleotide amidohydrolase | H2O + Nicotinamide ribonucleotide ⇌ NH3 + Nicotinate ribonucleotide | cytosol | 3.5.1.42 | ssah:HSISS4_00047 | -
Atp:Nicotinamide-Nucleotide Adenylyltransferase, Nucleus | ATP + Nicotinate ribonucleotide → Deamido-NAD + PPi | cytosol | 2.7.7.1, 2.7.7.18 | ssah:HSISS4_00343 or smf:Smon_0517 or mul:MUL_3692 or ssah:HSISS4_01530 or obj:EIO64_03080 | -
Deamino-NAD+ nucleotidohydrolase | H2O + Deamido-NAD ⇌ AMP + 2 H+ + Nicotinate ribonucleotide | cytosol | 3.6.1.22, 3.6.1.9 | lua:D4A81_08400 | -
Nicotinate D-ribonucleotide phosphohydrolase | H2O + Nicotinate ribonucleotide → Phosphate + Nicotinate D-ribonucleoside | cytosol | 3.1.3.5 | llm:llmg_0192 or bana:BARAN1_0251 or paee:R70331_06225 | -
Nicotinate-Nucleotide:Pyrophosphate Phosphoribosyltransferase (Carboxylating) | CO2 + PPi + Nicotinate ribonucleotide → H+ + PRPP + Quinolinate | cytosol | 2.4.2.19 | - | -
Glycerone Phosphate:Iminosuccinate Alkyltransferase (Cyclizing) | 2 H2O + Phosphate + H+ + Quinolinate → Glycerone-phosphate + Iminoaspartate | cytosol | 2.5.1.72 | - | -
Quinolinate Synthase | Iminoaspartate + Glycerone-phosphate → Quinolinate + 2 H2O + Phosphate + H+ | cytosol | 2.5.1.72 | saga:M5M_19155 | -
Nad(+) Synthetase | ATP + NH3 + Deamido-NAD → NAD + PPi + AMP + 2 H+ | cytosol | 6.3.1.5, 6.3.5.1 | ssr:SALIVB_0250 | -

Subsystem: Nicotinate and nicotinamide metabolism